AGORA2 Escherichia coli KTE109: Glycerophospholipid metabolism (part 1 of 2)
Organism: Escherichia coli KTE109
205 reactions and 78 genes.

1. 2-Acyl-1-(1-alkenyl)-sn-glycero-3-phosphate hydrolase (AAGPH)
   2-Acyl-1-(1-Alkenyl)-Sn-Glycero-3-Phosphate + Water ⇌ 1-Alkenyl-2-acylglycerol + 2 proton + hydrogenphosphate  (cytosol)
   Genes: WP_001298457.1

2. CDPcholine:1-alkenyl-2-acylglycerol cholinephosphotransferase (AAGCPT)
   1-Alkenyl-2-acylglycerol + CDPcholine ⇌ Choline plasmalogen + CMP + proton  (cytosol)
   Genes: WP_001297350.1

3. Acetyl-CoA:1-alkyl-sn-glycero-3-phosphate 2-O-acetyltransferase (AGPAT)
   1-alkyl-sn-glycerol 3-phosphate(1-) + Acetyl-CoA + proton ⇌ 2-Acetyl-1-alkyl-sn-glycero-3-phosphate + Coenzyme A  (cytosol)
   Genes: WP_000989437.1 or WIA_RS13285

4. 14-methyl-hexa-decanoyl-ACP[acyl-carrier-protein] transferase (AIHPDCOATA), EC 2.3.1.180
   14-methyl-hexa-decanoyl-ACP + Coenzyme A ⇌ acyl carrier protein + fa12coa,Anteiso-C17:0 CoA Anteisoheptadecanoyl-CoA  (cytosol)
   Genes: WIA_RS16110
   MetaNetX MNXR53361

5. 2-methylbutanoyl-CoA[acyl-carrier-protein] transferase (2MBCOATA), EC 2.3.1.180
   2-methylbutanoyl-CoA(4-) + acyl carrier protein ⇌ 2-methylbutanoyl-ACP,2-methylbutyryl-ACP + Coenzyme A  (cytosol)
   Genes: WIA_RS16110
   MetaNetX MNXR53357

6. 12-methyl-tetra-decanoyl-ACP[acyl-carrier-protein] transferase (AIPDCOATA), EC 2.3.1.180
   12-methyl-tetra-decanoyl-ACP + Coenzyme A ⇌ acyl carrier protein + fa4coa,Anteiso-C15:0 CoA Anteisopentadecanoyl-CoA  (cytosol)
   Genes: WIA_RS16110
   MetaNetX MNXR53360

7. 2-methylpropionyl-CoA[acyl-carrier-protein] transferase (IBCOATA), EC 2.3.1.180
   acyl carrier protein + isobutyryl-CoA(4-) ⇌ 2-methylpropionyl-ACP,isobutyryl-ACP + Coenzyme A  (cytosol)
   Genes: WIA_RS16110
   MetaNetX MNXR53359

8. 14-methyl-pentadecanoyl-ACP[acyl-carrier-protein] transferase (IHDCOATA), EC 2.3.1.180
   14-methyl-pentadecanoyl-ACP + Coenzyme A ⇌ acyl carrier protein + fa6coa,Iso-C16:0 CoA Isohexadecanoyl-CoA  (cytosol)
   Genes: WIA_RS16110
   MetaNetX MNXR53365

9. 15-methyl-hexa-decanoyl-ACP[acyl-carrier-protein] transferase (IHPDCOATA), EC 2.3.1.180
   15-methyl-hexa-decanoyl-ACP + Coenzyme A ⇌ acyl carrier protein + fa11coa, Iso-C17:0 CoA Isoheptadecanoyl-CoA  (cytosol)
   Genes: WIA_RS16110
   MetaNetX MNXR53363

10. 13-methyl-tetra-decanoyl-ACP[acyl-carrier-protein] transferase (IPDCOATA), EC 2.3.1.180
   13-methyl-tetra-decanoyl-ACP + Coenzyme A ⇌ acyl carrier protein + fa3coa,Iso-C15:0 CoA Isopentadecanoyl-CoA  (cytosol)
   Genes: WIA_RS16110
   MetaNetX MNXR53362

11. 12-methyl-tridecanoyl-ACP[acyl-carrier-protein] transferase (ITDCOATA), EC 2.3.1.180
   12-methyl-tridecanoyl-ACP + Coenzyme A ⇌ acyl carrier protein + fa1coa,Iso-C14:0 CoA Isotetradecanoyl-CoA  (cytosol)
   Genes: WIA_RS16110
   MetaNetX MNXR53364

12. 3-methylbutanoyl-CoA[acyl-carrier-protein] transferase (IVCOATA), EC 2.3.1.180
   acyl carrier protein + Isovaleryl-CoA ⇌ 3-methylbutanoyl-ACP,isovaleryl-ACP + Coenzyme A  (cytosol)
   Genes: WIA_RS16110
   MetaNetX MNXR53358

13. hexadecanoyl-ACP[acyl-carrier-protein] transferase (PMTCOATA), EC 2.3.1.180
   Coenzyme A + Palmitoyl-ACP (n-C16:0ACP) ⇌ acyl carrier protein + Palmitoyl-CoA (n-C16:0CoA)  (cytosol)
   Genes: WIA_RS16110
   MetaNetX MNXR78083

14. stearyl-ACP[acyl-carrier-protein] transferase (STCOATA), EC 2.3.1.180
   Coenzyme A + Octadecanoyl-ACP (n-C18:0ACP) ⇌ acyl carrier protein + Stearoyl-CoA (n-C18:0CoA)  (cytosol)
   Genes: WIA_RS16110
   MetaNetX MNXR53368

15. tetradecanoyl-ACP[acyl-carrier-protein] transferase (TDCOATA), EC 2.3.1.180
   Coenzyme A + Myristoyl-ACP (n-C14:0ACP) ⇌ acyl carrier protein + Tetradecanoyl-CoA (n-C14:0CoA)  (cytosol)
   Genes: WIA_RS16110
   MetaNetX MNXR53366

16. myristoyl-1-acylglycerol-3-phosphate O-acyltransferase (ACOAAGPAT140), EC 2.3.1.51
   1-tetradecanoyl-sn-glycerol 3-phosphate + Tetradecanoyl-CoA (n-C14:0CoA) → Coenzyme A + 1,2-ditetradecanoyl-sn-glycerol 3-phosphate  (cytosol)
   Genes: WIA_RS06980 or WP_000965712.1
   MetaNetX MNXR94333

17. CDP-diacylglycerol synthetase (n-C14:0) (DASYN140), EC 2.7.7.41
   CTP + proton + 1,2-ditetradecanoyl-sn-glycerol 3-phosphate → CDP-1,2-ditetradecanoylglycerol + Diphosphate  (cytosol)
   Genes: WP_000922441.1 or WIA_RS14935 or WIA_RS20500
   MetaNetX MNXR82152

18. CDP-Diacylglycerol pyrophostatase (n-C14:0) (CDAPPA140), EC 3.6.1.26
   CDP-1,2-ditetradecanoylglycerol + Water → CMP + 2 proton + 1,2-ditetradecanoyl-sn-glycerol 3-phosphate  (cytosol)
   Genes: WIA_RS02365 or WP_001298413.1
   MetaNetX MNXR81884

19. Phosphatidylglycerol synthase (n-C14:0) (PGSA140), EC 2.7.8.5
   CDP-1,2-ditetradecanoylglycerol + Glycerol 3-phosphate → CMP + proton + Phosphatidylglycerophosphate (ditetradecanoyl, n-C14:0)  (cytosol)
   Genes: WIA_RS12515 or WP_001160187.1 or WIA_RS14940
   MetaNetX MNXR69693

20. phosphatidylglycerol phosphate phosphatase (n-C14:0) (PGPP140), EC 3.1.3.27
   Water + Phosphatidylglycerophosphate (ditetradecanoyl, n-C14:0) → Phosphatidylglycerol (ditetradecanoyl, n-C14:0) + hydrogenphosphate  (cytosol)
   Genes: (WIA_RS19290 or WP_000154044.1) or (WIA_RS15315 or WP_001256554.1)
   MetaNetX MNXR94243

21. myristoyl-cardiolipin synthase (CLPNS140), EC 2.7.8.-
   2 Phosphatidylglycerol (ditetradecanoyl, n-C14:0) ⇌ cardiolipin (tetratetradecanoyl, n-C14:0) + Glycerol  (cytosol)
   Genes: WIA_RS15450 or WIA_RS17675
   MetaNetX MNXR94338

22. palmitoyl-cardiolipin synthase (CLPNS160), EC 2.7.8.-
   2 Phosphatidylglycerol (dihexadecanoyl, n-C16:0) ⇌ cardiolipin (tetrahexadecanoyl, n-C16:0) + Glycerol  (cytosol)
   Genes: WIA_RS15450 or WIA_RS17675
   MetaNetX MNXR80553

23. stearoyl-cardiolipin synthase (CLPNS180), EC 2.7.8.-
   2 Phosphatidylglycerol (dioctadecanoyl, n-C18:0) ⇌ cardiolipin (tetraoctadecanoyl, n-C18:0) + Glycerol  (cytosol)
   Genes: WIA_RS17675 or WIA_RS15450
   MetaNetX MNXR80555

24. anteisopentadecanoyl-cardiolipin synthase (CLPNSAI15), EC 2.7.8.-
   2 Phosphatidylglycerol (12-methyl-tetradecanoyl, anteiso-C15) ⇌ cardiolipin (12-methyl-tetradecanoyl, anteiso-C15) + Glycerol  (cytosol)
   Genes: WIA_RS15450 or WIA_RS17675
   MetaNetX MNXR80560

25. anteisoheptadecanoyl-cardiolipin synthase (CLPNSAI17), EC 2.7.8.-
   2 Phosphatidylglycerol (14-methyl-hexadecanoyl, anteiso-C17) ⇌ cardiolipin (14-methyl-hexadecanoyl, anteiso-C17) + Glycerol  (cytosol)
   Genes: WIA_RS17675 or WIA_RS15450
   MetaNetX MNXR80557

26. isotetradecanoyl-cardiolipin synthase (CLPNSI14), EC 2.7.8.-
   2 Phosphatidylglycerol (12-methyltridecanoyl, iso-C14) ⇌ cardiolipin (12-methyl-tridecanoyl, iso-C14) + Glycerol  (cytosol)
   Genes: WIA_RS17675 or WIA_RS15450
   MetaNetX MNXR80558

27. isopentadecanoyl-cardiolipin synthase (CLPNSI15), EC 2.7.8.-
   2 Phosphatidylglycerol (13-methyltetradecanoyl, iso-C15) ⇌ cardiolipin (13-methyl-tetradecanoyl, iso-C15) + Glycerol  (cytosol)
   Genes: WIA_RS15450 or WIA_RS17675
   MetaNetX MNXR80559

28. isohexadecanoyl-cardiolipin synthase (CLPNSI16), EC 2.7.8.-
   2 Phosphatidylglycerol (14-methylpentadecanoyl, iso-C16) ⇌ cardiolipin (14-methyl-pentadecanoyl, iso-C16) + Glycerol  (cytosol)
   Genes: WIA_RS17675 or WIA_RS15450
   MetaNetX MNXR80561

29. isoheptadecanoyl-cardiolipin synthase (CLPNSI17), EC 2.7.8.-
   2 Phosphatidylglycerol (15-methyl-hexadecanoyl, iso-C17) ⇌ cardiolipin (15-methyl-hexadecanoyl, iso-C17) + Glycerol  (cytosol)
   Genes: WIA_RS17675 or WIA_RS15450
   MetaNetX MNXR80556

30. Glycerol dehydrogenase (GLYCDx), EC 1.1.1.6
   Glycerol + Nicotinamide adenine dinucleotide → glycerone + proton + Nicotinamide adenine dinucleotide - reduced  (cytosol)
   Genes: (WP_000357812.1 or WIA_RS21775 or WIA_RS18535 or WIA_RS02200 or WP_000374004.1) or (WIA_RS18535 or WIA_RS02200 or WP_000374004.1 or WP_000357812.1 or WIA_RS21775)
   MetaNetX MNXR69172

31. Glycerol Kinase (GLYK), EC 2.7.1.30
   ATP + Glycerol → ADP + Glycerol 3-phosphate + proton  (cytosol)
   Genes: WP_000136804.1 or WIA_RS02320
   Rhea 21647; KEGG R00847; MetaNetX MNXR100348

32. glycerol-3-phosphate acyltransferase (C12:0) (G3PAT120), EC 2.3.1.15
   Dodecanoyl-ACP (n-C12:0ACP) + Glycerol 3-phosphate → 1-acyl-sn-glycerol 3-phosphate(2-) + acyl carrier protein  (cytosol)
   Genes: (WIA_RS01705 or WP_001272796.1) or (WIA_RS06760 and WIA_RS16120)
   MetaNetX MNXR55513

33. 1-tetradecanoyl-sn-glycerol 3-phosphate O-acyltransferase (n-C12:0) (AGPAT120), EC 2.3.1.51
   1-acyl-sn-glycerol 3-phosphate(2-) + Dodecanoyl-ACP (n-C12:0ACP) → acyl carrier protein + 1,2-didodecanoyl-sn-glycerol 3-phosphate  (cytosol)
   Genes: WIA_RS06980 or WP_000965712.1
   MetaNetX MNXR68311

34. CDP-diacylglycerol synthetase (n-C12:0) (DASYN120), EC 2.7.7.41
   CTP + proton + 1,2-didodecanoyl-sn-glycerol 3-phosphate → CDP-1,2-didodecanoylglycerol + Diphosphate  (cytosol)
   Genes: WIA_RS20500 or WIA_RS14935 or WP_000922441.1
   MetaNetX MNXR68647

35. CDP-Diacylglycerol pyrophostatase (n-C12:0) (CDAPPA120), EC 3.6.1.26
   CDP-1,2-didodecanoylglycerol + Water → CMP + 2 proton + 1,2-didodecanoyl-sn-glycerol 3-phosphate  (cytosol)
   Genes: WP_001298413.1 or WIA_RS02365
   MetaNetX MNXR68488

36. Phosphatidylglycerol synthase (n-C12:0) (PGSA120), EC 2.7.8.5
   CDP-1,2-didodecanoylglycerol + Glycerol 3-phosphate → CMP + proton + Phosphatidylglycerophosphate (didodecanoyl, n-C12:0)  (cytosol)
   Genes: WIA_RS12515 or WIA_RS14940 or WP_001160187.1
   MetaNetX MNXR69692

37. phosphatidylglycerol phosphate phosphatase (n-C14:0) (PGPP120), EC 3.1.3.27
   Water + Phosphatidylglycerophosphate (didodecanoyl, n-C12:0) → Phosphatidylglycerol (didodecanoyl, n-C12:0) + hydrogenphosphate  (cytosol)
   Genes: (WIA_RS19290 or WP_000154044.1) or (WP_001256554.1 or WIA_RS15315)
   MetaNetX MNXR69680

38. Phosphatidylserine syntase (n-C12:0) (PSSA120), EC 2.7.8.8
   CDP-1,2-didodecanoylglycerol + L-serine → CMP + proton + phosphatidylserine (didodecanoyl, n-C12:0)  (cytosol)
   Genes: WIA_RS09115
   MetaNetX MNXR69812

39. Phosphatidylserine decarboxylase (n-C12:0) (PSD120), EC 4.1.1.65
   proton + phosphatidylserine (didodecanoyl, n-C12:0) → Carbon dioxide + phosphatidylethanolamine (didodecanoyl, n-C12:0)  (cytosol)
   Genes: WIA_RS01095
   MetaNetX MNXR84034

40. Lysophospholipase L1 (2-acylglycerophosphotidate, n-C12:0) (LPLIPAL1A120), EC 3.1.1.5
   1-acyl-sn-glycerol 3-phosphate(2-) + Water → laurate + Glycerol 3-phosphate + proton  (cytosol)
   Genes: WIA_RS02860 or WP_000487668.1
   MetaNetX MNXR3269

41. glycerol-3-phosphate acyltransferase (C14:0) (G3PAT140), EC 2.3.1.15
   Glycerol 3-phosphate + Myristoyl-ACP (n-C14:0ACP) → 1-tetradecanoyl-sn-glycerol 3-phosphate + acyl carrier protein  (cytosol)
   Genes: (WP_001272796.1 or WIA_RS01705) or (WIA_RS16120 and WIA_RS06760)
   MetaNetX MNXR69065

42. 1-tetradecanoyl-sn-glycerol 3-phosphate O-acyltransferase (n-C14:0) (AGPAT140), EC 2.3.1.51
   1-tetradecanoyl-sn-glycerol 3-phosphate + Myristoyl-ACP (n-C14:0ACP) → acyl carrier protein + 1,2-ditetradecanoyl-sn-glycerol 3-phosphate  (cytosol)
   Genes: WP_000965712.1 or WIA_RS06980
   MetaNetX MNXR81582

43. Lysophospholipase L1 (2-acylglycerophosphotidate, n-C14:0) (LPLIPAL1A140), EC 3.1.1.5
   1-tetradecanoyl-sn-glycerol 3-phosphate + Water → Glycerol 3-phosphate + proton + tetradecanoate (n-C14:0)  (cytosol)
   Genes: WIA_RS02860 or WP_000487668.1
   MetaNetX MNXR3270

44. glycerol-3-phosphate acyltransferase (C14:1) (G3PAT141), EC 2.3.1.15
   Glycerol 3-phosphate + cis-tetradec-7-enoyl-[acyl-carrier protein] (n-C14:1) → 1-tetradec-7-enoyl-sn-glycerol 3-phosphate + acyl carrier protein  (cytosol)
   Genes: (WP_001272796.1 or WIA_RS01705) or (WIA_RS16120 and WIA_RS06760)
   MetaNetX MNXR69066

45. 1-tetradec-7-enoyl-sn-glycerol 3-phosphate O-acyltransferase (n-C14:1) (AGPAT141), EC 2.3.1.51
   1-tetradec-7-enoyl-sn-glycerol 3-phosphate + cis-tetradec-7-enoyl-[acyl-carrier protein] (n-C14:1) → acyl carrier protein + 1,2-ditetradec-7-enoyl-sn-glycerol 3-phosphate  (cytosol)
   Genes: WIA_RS06980 or WP_000965712.1
   MetaNetX MNXR68313

46. CDP-diacylglycerol synthetase (n-C14:1) (DASYN141), EC 2.7.7.41
   CTP + proton + 1,2-ditetradec-7-enoyl-sn-glycerol 3-phosphate → CDP-1,2-ditetradec-7-enoylglycerol + Diphosphate  (cytosol)
   Genes: WIA_RS14935 or WIA_RS20500 or WP_000922441.1
   MetaNetX MNXR68649

47. CDP-Diacylglycerol pyrophostatase (n-C14:1) (CDAPPA141), EC 3.6.1.26
   CDP-1,2-ditetradec-7-enoylglycerol + Water → CMP + 2 proton + 1,2-ditetradec-7-enoyl-sn-glycerol 3-phosphate  (cytosol)
   Genes: WIA_RS02365 or WP_001298413.1
   MetaNetX MNXR68490

48. Phosphatidylglycerol synthase (n-C14:1) (PGSA141), EC 2.7.8.5
   CDP-1,2-ditetradec-7-enoylglycerol + Glycerol 3-phosphate → CMP + proton + Phosphatidylglycerophosphate (ditetradec-7-enoyl, n-C14:1)  (cytosol)
   Genes: WIA_RS14940 or WP_001160187.1 or WIA_RS12515
   MetaNetX MNXR69694

49. phosphatidylglycerol phosphate phosphatase (n-C14:1) (PGPP141), EC 3.1.3.27
   Water + Phosphatidylglycerophosphate (ditetradec-7-enoyl, n-C14:1) → Phosphatidylglycerol (ditetradec-7-enoyl, n-C14:1) + hydrogenphosphate  (cytosol)
   Genes: (WP_000154044.1 or WIA_RS19290) or (WIA_RS15315 or WP_001256554.1)
   MetaNetX MNXR94244

50. Phosphatidylserine syntase (n-C14:1) (PSSA141), EC 2.7.8.8
   CDP-1,2-ditetradec-7-enoylglycerol + L-serine → CMP + proton + phosphatidylserine (ditetradec-7-enoyl, n-C14:1)  (cytosol)
   Genes: WIA_RS09115
   MetaNetX MNXR69814

51. Phosphatidylserine decarboxylase (n-C14:1) (PSD141), EC 4.1.1.65
   proton + phosphatidylserine (ditetradec-7-enoyl, n-C14:1) → Carbon dioxide + phosphatidylethanolamine (ditetradec-7-enoyl, n-C14:1)  (cytosol)
   Genes: WIA_RS01095
   MetaNetX MNXR94266

52. Lysophospholipase L1 (2-acylglycerophosphotidate, n-C14:1) (LPLIPAL1A141), EC 3.1.1.5
   1-tetradec-7-enoyl-sn-glycerol 3-phosphate + Water → Glycerol 3-phosphate + proton + tetradecenoate (n-C14:1)  (cytosol)
   Genes: WP_000487668.1 or WIA_RS02860
   MetaNetX MNXR69333

53. glycerol-3-phosphate acyltransferase (C16:0) (G3PAT160), EC 2.3.1.15
   Glycerol 3-phosphate + Palmitoyl-ACP (n-C16:0ACP) → 1-hexadecanoyl-sn-glycerol 3-phosphate + acyl carrier protein  (cytosol)
   Genes: (WIA_RS01705 or WP_001272796.1) or (WIA_RS06760 and WIA_RS16120)
   MetaNetX MNXR69067

54. palmitoyl-1-acylglycerol-3-phosphate O-acyltransferase (ACOAAGPAT160), EC 2.3.1.51
   1-hexadecanoyl-sn-glycerol 3-phosphate + Palmitoyl-CoA (n-C16:0CoA) → Coenzyme A + 1,2-dihexadecanoyl-sn-glycerol 3-phosphate  (cytosol)
   Genes: WP_000965712.1 or WIA_RS06980
   MetaNetX MNXR94332

55. CDP-diacylglycerol synthetase (n-C16:0) (DASYN160), EC 2.7.7.41
   CTP + proton + 1,2-dihexadecanoyl-sn-glycerol 3-phosphate → CDP-1,2-dihexadecanoylglycerol + Diphosphate  (cytosol)
   Genes: WIA_RS14935 or WIA_RS20500 or WP_000922441.1
   MetaNetX MNXR82153

56. CDP-Diacylglycerol pyrophostatase (n-C16:0) (CDAPPA160), EC 3.6.1.26
   CDP-1,2-dihexadecanoylglycerol + Water → CMP + 2 proton + 1,2-dihexadecanoyl-sn-glycerol 3-phosphate  (cytosol)
   Genes: WIA_RS02365 or WP_001298413.1
   MetaNetX MNXR81885

57. Phosphatidylglycerol synthase (n-C16:0) (PGSA160), EC 2.7.8.5
   CDP-1,2-dihexadecanoylglycerol + Glycerol 3-phosphate → CMP + proton + Phosphatidylglycerophosphate (dihexadecanoyl, n-C16:0)  (cytosol)
   Genes: WP_001160187.1 or WIA_RS14940 or WIA_RS12515
   MetaNetX MNXR69695

58. phosphatidylglycerol phosphate phosphatase (n-C16:0) (PGPP160), EC 3.1.3.27
   Water + Phosphatidylglycerophosphate (dihexadecanoyl, n-C16:0) → Phosphatidylglycerol (dihexadecanoyl, n-C16:0) + hydrogenphosphate  (cytosol)
   Genes: (WP_000154044.1 or WIA_RS19290) or (WIA_RS15315 or WP_001256554.1)
   MetaNetX MNXR69683

59. Phosphatidylserine syntase (n-C16:0) (PSSA160), EC 2.7.8.8
   CDP-1,2-dihexadecanoylglycerol + L-serine → CMP + proton + phosphatidylserine (dihexadecanoyl, n-C16:0)  (cytosol)
   Genes: WIA_RS09115
   MetaNetX MNXR69815

60. Phosphatidylserine decarboxylase (n-C16:0) (PSD160), EC 4.1.1.65
   proton + phosphatidylserine (dihexadecanoyl, n-C16:0) → Carbon dioxide + phosphatidylethanolamine (dihexadecanoyl, n-C16:0)  (cytosol)
   Genes: WIA_RS01095
   MetaNetX MNXR69804

61. 1-hexadecanoyl-sn-glycerol 3-phosphate O-acyltransferase (n-C16:0) (AGPAT160), EC 2.3.1.51
   1-hexadecanoyl-sn-glycerol 3-phosphate + Palmitoyl-ACP (n-C16:0ACP) → acyl carrier protein + 1,2-dihexadecanoyl-sn-glycerol 3-phosphate  (cytosol)
   Genes: WIA_RS06980 or WP_000965712.1
   MetaNetX MNXR81583

62. Lysophospholipase L1 (2-acylglycerophosphotidate, n-C16:0) (LPLIPAL1A160), EC 3.1.1.5
   1-hexadecanoyl-sn-glycerol 3-phosphate + Water → Glycerol 3-phosphate + proton + Hexadecanoate (n-C16:0)  (cytosol)
   Genes: WP_000487668.1 or WIA_RS02860
   MetaNetX MNXR69334

63. glycerol-3-phosphate acyltransferase (C16:1) (G3PAT161), EC 2.3.1.15
   Glycerol 3-phosphate + cis-hexadec-9-enoyl-[acyl-carrier protein] (n-C16:1) → 1-hexadec-9-enoyl-sn-glycerol 3-phosphate + acyl carrier protein  (cytosol)
   Genes: (WP_001272796.1 or WIA_RS01705) or (WIA_RS16120 and WIA_RS06760)
   MetaNetX MNXR82925

64. 1-hexadec-7-enoyl-sn-glycerol 3-phosphate O-acyltransferase (n-C16:1) (AGPAT161), EC 2.3.1.51
   1-hexadec-9-enoyl-sn-glycerol 3-phosphate + cis-hexadec-9-enoyl-[acyl-carrier protein] (n-C16:1) → acyl carrier protein + 1,2-dihexadec-9-enoyl-sn-glycerol 3-phosphate  (cytosol)
   Genes: WIA_RS06980 or WP_000965712.1
   MetaNetX MNXR81585

65. CDP-diacylglycerol synthetase (n-C16:1) (DASYN161), EC 2.7.7.41
   CTP + proton + 1,2-dihexadec-9-enoyl-sn-glycerol 3-phosphate → CDP-1,2-dihexadec-9-enoylglycerol + Diphosphate  (cytosol)
   Genes: WIA_RS14935 or WIA_RS20500 or WP_000922441.1
   MetaNetX MNXR68652

66. CDP-Diacylglycerol pyrophostatase (n-C16:1) (CDAPPA161), EC 3.6.1.26
   CDP-1,2-dihexadec-9-enoylglycerol + Water → CMP + 2 proton + 1,2-dihexadec-9-enoyl-sn-glycerol 3-phosphate  (cytosol)
   Genes: WP_001298413.1 or WIA_RS02365
   MetaNetX MNXR68493

67. Phosphatidylglycerol synthase (n-C16:1) (PGSA161), EC 2.7.8.5
   CDP-1,2-dihexadec-9-enoylglycerol + Glycerol 3-phosphate → CMP + proton + Phosphatidylglycerophosphate (dihexadec-9-enoyl, n-C16:1)  (cytosol)
   Genes: WIA_RS12515 or WP_001160187.1 or WIA_RS14940
   MetaNetX MNXR69697

68. phosphatidylglycerol phosphate phosphatase (n-C16:1) (PGPP161), EC 3.1.3.27
   Water + Phosphatidylglycerophosphate (dihexadec-9-enoyl, n-C16:1) → Phosphatidylglycerol (dihexadec-9-enoyl, n-C16:1) + hydrogenphosphate  (cytosol)
   Genes: (WP_000154044.1 or WIA_RS19290) or (WP_001256554.1 or WIA_RS15315)
   MetaNetX MNXR69685

69. Phosphatidylserine syntase (n-C16:1) (PSSA161), EC 2.7.8.8
   CDP-1,2-dihexadec-9-enoylglycerol + L-serine → CMP + proton + phosphatidylserine (dihexadec-9-enoyl, n-C16:1)  (cytosol)
   Genes: WIA_RS09115
   MetaNetX MNXR69816

70. Phosphatidylserine decarboxylase (n-C16:1) (PSD161), EC 4.1.1.65
   proton + phosphatidylserine (dihexadec-9-enoyl, n-C16:1) → Carbon dioxide + phosphatidylethanolamine (dihexadec-9enoyl, n-C16:1)  (cytosol)
   Genes: WIA_RS01095
   MetaNetX MNXR84036

71. Lysophospholipase L1 (2-acylglycerophosphotidate, n-C16:1) (LPLIPAL1A161), EC 3.1.1.5
   1-hexadec-9-enoyl-sn-glycerol 3-phosphate + Water → Glycerol 3-phosphate + proton + Hexadecenoate (n-C16:1)  (cytosol)
   Genes: WIA_RS02860 or WP_000487668.1
   MetaNetX MNXR80380

72. glycerol-3-phosphate acyltransferase (C18:0) (G3PAT180), EC 2.3.1.15
   Glycerol 3-phosphate + Octadecanoyl-ACP (n-C18:0ACP) → 1-octadecanoyl-sn-glycerol 3-phosphate + acyl carrier protein  (cytosol)
   Genes: (WP_001272796.1 or WIA_RS01705) or (WIA_RS06760 and WIA_RS16120)
   MetaNetX MNXR82926

73. stearoyl-1-acylglycerol-3-phosphate O-acyltransferase (ACOAAGPAT180), EC 2.3.1.51
   1-octadecanoyl-sn-glycerol 3-phosphate + Stearoyl-CoA (n-C18:0CoA) → Coenzyme A + 1,2-dioctadecanoyl-sn-glycerol 3-phosphate  (cytosol)
   Genes: WP_000965712.1 or WIA_RS06980
   MetaNetX MNXR94334

74. CDP-diacylglycerol synthetase (n-C18:0) (DASYN180), EC 2.7.7.41
   CTP + proton + 1,2-dioctadecanoyl-sn-glycerol 3-phosphate → CDP-1,2-dioctadecanoylglycerol + Diphosphate  (cytosol)
   Genes: WIA_RS14935 or WIA_RS20500 or WP_000922441.1
   MetaNetX MNXR82154

75. CDP-Diacylglycerol pyrophostatase (n-C18:0) (CDAPPA180), EC 3.6.1.26
   CDP-1,2-dioctadecanoylglycerol + Water → CMP + 2 proton + 1,2-dioctadecanoyl-sn-glycerol 3-phosphate  (cytosol)
   Genes: WIA_RS02365 or WP_001298413.1
   MetaNetX MNXR81886

76. Phosphatidylglycerol synthase (n-C18:0) (PGSA180), EC 2.7.8.5
   CDP-1,2-dioctadecanoylglycerol + Glycerol 3-phosphate → CMP + proton + Phosphatidylglycerophosphate (dioctadecanoyl, n-C18:0)  (cytosol)
   Genes: WIA_RS12515 or WIA_RS14940 or WP_001160187.1
   MetaNetX MNXR69698

77. phosphatidylglycerol phosphate phosphatase (n-C18:0) (PGPP180), EC 3.1.3.27
   Water + Phosphatidylglycerophosphate (dioctadecanoyl, n-C18:0) → Phosphatidylglycerol (dioctadecanoyl, n-C18:0) + hydrogenphosphate  (cytosol)
   Genes: (WP_000154044.1 or WIA_RS19290) or (WIA_RS15315 or WP_001256554.1)
   MetaNetX MNXR69686

78. Phosphatidylserine syntase (n-C18:0) (PSSA180), EC 2.7.8.8
   CDP-1,2-dioctadecanoylglycerol + L-serine → CMP + proton + phosphatidylserine (dioctadecanoyl, n-C18:0)  (cytosol)
   Genes: WIA_RS09115
   MetaNetX MNXR69817

79. Phosphatidylserine decarboxylase (n-C18:0) (PSD180), EC 4.1.1.65
   proton + phosphatidylserine (dioctadecanoyl, n-C18:0) → Carbon dioxide + phosphatidylethanolamine (dioctadecanoyl, n-C18:0)  (cytosol)
   Genes: WIA_RS01095
   MetaNetX MNXR69806

80. 1-octadecanoyl-sn-glycerol 3-phosphate O-acyltransferase (n-C18:0) (AGPAT180), EC 2.3.1.51
   1-octadecanoyl-sn-glycerol 3-phosphate + Octadecanoyl-ACP (n-C18:0ACP) → acyl carrier protein + 1,2-dioctadecanoyl-sn-glycerol 3-phosphate  (cytosol)
   Genes: WIA_RS06980 or WP_000965712.1
   MetaNetX MNXR81586

81. Lysophospholipase L1 (2-acylglycerophosphotidate, n-C18:0) (LPLIPAL1A180), EC 3.1.1.5
   1-octadecanoyl-sn-glycerol 3-phosphate + Water → Glycerol 3-phosphate + proton + octadecanoate (n-C18:0)  (cytosol)
   Genes: WP_000487668.1 or WIA_RS02860
   MetaNetX MNXR69336

82. glycerol-3-phosphate acyltransferase (C18:1) (G3PAT181), EC 2.3.1.15
   Glycerol 3-phosphate + cis-octadec-11-enoyl-[acyl-carrier protein] (n-C18:1) → 1-octadec-11-enoyl-sn-glycerol 3-phosphate + acyl carrier protein  (cytosol)
   Genes: (WIA_RS01705 or WP_001272796.1) or (WIA_RS16120 and WIA_RS06760)
   MetaNetX MNXR82928

83. 1-octadec-7-enoyl-sn-glycerol 3-phosphate O-acyltransferase (n-C18:1) (AGPAT181), EC 2.3.1.51
   1-octadec-11-enoyl-sn-glycerol 3-phosphate + cis-octadec-11-enoyl-[acyl-carrier protein] (n-C18:1) → acyl carrier protein + 1,2-dioctadec-11-enoyl-sn-glycerol 3-phosphate  (cytosol)
   Genes: WIA_RS06980 or WP_000965712.1
   MetaNetX MNXR81588

84. CDP-diacylglycerol synthetase (n-C18:1) (DASYN181), EC 2.7.7.41
   CTP + proton + 1,2-dioctadec-11-enoyl-sn-glycerol 3-phosphate → CDP-1,2-dioctadec-11-enoylglycerol + Diphosphate  (cytosol)
   Genes: WIA_RS14935 or WIA_RS20500 or WP_000922441.1
   MetaNetX MNXR68654

85. CDP-Diacylglycerol pyrophostatase (n-C18:1) (CDAPPA181), EC 3.6.1.26
   CDP-1,2-dioctadec-11-enoylglycerol + Water → CMP + 2 proton + 1,2-dioctadec-11-enoyl-sn-glycerol 3-phosphate  (cytosol)
   Genes: WP_001298413.1 or WIA_RS02365
   MetaNetX MNXR68495

86. Phosphatidylglycerol synthase (n-C18:1) (PGSA181), EC 2.7.8.5
   CDP-1,2-dioctadec-11-enoylglycerol + Glycerol 3-phosphate → CMP + proton + Phosphatidylglycerophosphate (dioctadec-11-enoyl, n-C18:1)  (cytosol)
   Genes: WIA_RS12515 or WIA_RS14940 or WP_001160187.1
   MetaNetX MNXR69699

87. phosphatidylglycerol phosphate phosphatase (n-C18:1) (PGPP181), EC 3.1.3.27
   Water + Phosphatidylglycerophosphate (dioctadec-11-enoyl, n-C18:1) → Phosphatidylglycerol (dioctadec-11-enoyl, n-C18:1) + hydrogenphosphate  (cytosol)
   Genes: (WIA_RS19290 or WP_000154044.1) or (WIA_RS15315 or WP_001256554.1)
   MetaNetX MNXR69687

88. Phosphatidylserine syntase (n-C18:1) (PSSA181), EC 2.7.8.8
   CDP-1,2-dioctadec-11-enoylglycerol + L-serine → CMP + proton + phosphatidylserine (dioctadec-11-enoyl, n-C18:1)  (cytosol)
   Genes: WIA_RS09115
   MetaNetX MNXR69818

89. Phosphatidylserine decarboxylase (n-C18:1) (PSD181), EC 4.1.1.65
   proton + phosphatidylserine (dioctadec-11-enoyl, n-C18:1) → Carbon dioxide + phosphatidylethanolamine (dioctadec-11-enoyl, n-C18:1)  (cytosol)
   Genes: WIA_RS01095
   MetaNetX MNXR69807

90. Lysophospholipase L1 (2-acylglycerophosphotidate, n-C18:1) (LPLIPAL1A181), EC 3.1.1.5
   1-octadec-11-enoyl-sn-glycerol 3-phosphate + Water → Glycerol 3-phosphate + proton + octadecenoate (n-C18:1)  (cytosol)
   Genes: WIA_RS02860 or WP_000487668.1
   MetaNetX MNXR69337

91. anteisopentadecanoyl-glycerol-3-phosphate O-acyltransferase (G3PATAI15), EC 2.3.1.15
   fa4coa,Anteiso-C15:0 CoA Anteisopentadecanoyl-CoA + Glycerol 3-phosphate + proton → 1-anteisopentadecanoyl-sn-glycerol 3-phosphate (12-methyl-tetradecanoyl, anteiso-C15) + Coenzyme A  (cytosol)
   Genes: (WIA_RS01705 or WP_001272796.1) or (WIA_RS16120 and WIA_RS06760)
   MetaNetX MNXR28666

92. anteisopentadecanoyl-1-acylglycerol-3-phosphate O-acyltransferase (ACOAAGPATAI15), EC 2.3.1.51
   1-anteisopentadecanoyl-sn-glycerol 3-phosphate (12-methyl-tetradecanoyl, anteiso-C15) + fa4coa,Anteiso-C15:0 CoA Anteisopentadecanoyl-CoA → Coenzyme A + proton + 1,2-dianteisopentadecanoyl-sn-glycerol 3-phosphate (12-methyl-tetradecanoyl, anteiso-C15)  (cytosol)
   Genes: WP_000965712.1 or WIA_RS06980
   MetaNetX MNXR28675

93. anteisopentadecanoyl-phosphatidate cytidylyltransferase (DASYNAI15), EC 2.7.7.41
   CTP + proton + 1,2-dianteisopentadecanoyl-sn-glycerol 3-phosphate (12-methyl-tetradecanoyl, anteiso-C15) → CDP-1,2-dianteisopentadecanoylglycerol (12-methyl-tetradecanoyl, anteiso-C15) + Diphosphate  (cytosol)
   Genes: WP_000922441.1 or WIA_RS14935 or WIA_RS20500
   MetaNetX MNXR80505

94. anteisopentadecanoyl-CDPdiacylglycerolsn-glycerol-3-phosphate 3-phosphatidyltransferase (PGSAAI15), EC 2.7.8.5
   CDP-1,2-dianteisopentadecanoylglycerol (12-methyl-tetradecanoyl, anteiso-C15) + Glycerol 3-phosphate → CMP + proton + Phosphatidylglycerophosphate (12-methyl-tetradecanoyl, anteiso-C15)  (cytosol)
   Genes: WIA_RS12515 or WP_001160187.1 or WIA_RS14940
   MetaNetX MNXR28720

95. anteisopentadecanoyl-Phosphatidylglycerophosphate phosphohydrolase (PGPPAI15), EC 3.1.3.27
   Water + Phosphatidylglycerophosphate (12-methyl-tetradecanoyl, anteiso-C15) → Phosphatidylglycerol (12-methyl-tetradecanoyl, anteiso-C15) + hydrogenphosphate  (cytosol)
   Genes: (WP_000154044.1 or WIA_RS19290) or (WIA_RS15315 or WP_001256554.1)
   MetaNetX MNXR28726

96. anteisopentadecanoyl-CDPdiacylglycerol-serine O-phosphatidyltransferase (PSSAAI15), EC 2.7.8.8
   CDP-1,2-dianteisopentadecanoylglycerol (12-methyl-tetradecanoyl, anteiso-C15) + L-serine → CMP + proton + Phosphatidylserine (12-methyl-tetradecanoyl, anteiso-C15)  (cytosol)
   Genes: WIA_RS09115
   MetaNetX MNXR28687

97. anteisopentadecanoyl-phosphatidylserine decarboxylase (PSDAI15), EC 4.1.1.65
   proton + Phosphatidylserine (12-methyl-tetradecanoyl, anteiso-C15) → Carbon dioxide + Phosphatidylethanolamine (12-methyl-tetradecanoyl, anteiso-C15)  (cytosol)
   Genes: WIA_RS01095
   MetaNetX MNXR28693

98. anteisoheptadecanoyl-glycerol-3-phosphate O-acyltransferase (G3PATAI17), EC 2.3.1.15
   fa12coa,Anteiso-C17:0 CoA Anteisoheptadecanoyl-CoA + Glycerol 3-phosphate → 1-anteisoheptadecanoyl-sn-glycerol 3-phosphate (14-methyl-hexadecanoyl, anteiso-C17) + Coenzyme A  (cytosol)
   Genes: (WIA_RS01705 or WP_001272796.1) or (WIA_RS16120 and WIA_RS06760)
   MetaNetX MNXR28663

99. anteisoheptadecanoyl-1-acylglycerol-3-phosphate O-acyltransferase (ACOAAGPATAI17), EC 2.3.1.51
   1-anteisoheptadecanoyl-sn-glycerol 3-phosphate (14-methyl-hexadecanoyl, anteiso-C17) + fa12coa,Anteiso-C17:0 CoA Anteisoheptadecanoyl-CoA → Coenzyme A + 1,2-dianteisoheptadecanoyl-sn-glycerol 3-phosphate (14-methyl-hexadecanoyl, anteiso-C17)  (cytosol)
   Genes: WP_000965712.1 or WIA_RS06980
   MetaNetX MNXR28671

100. anteisoheptadecanoyl-phosphatidate cytidylyltransferase (DASYNAI17), EC 2.7.7.41
   CTP + proton + 1,2-dianteisoheptadecanoyl-sn-glycerol 3-phosphate (14-methyl-hexadecanoyl, anteiso-C17) → CDP-1,2-dianteisoheptadecanoylglycerol (14-methyl-hexadecanoyl, anteiso-C17) + Diphosphate  (cytosol)
   Genes: WIA_RS14935 or WIA_RS20500 or WP_000922441.1
   MetaNetX MNXR80502

101. anteisoheptadecanoyl-CDPdiacylglycerolsn-glycerol-3-phosphate 3-phosphatidyltransferase (PGSAAI17), EC 2.7.8.5
   CDP-1,2-dianteisoheptadecanoylglycerol (14-methyl-hexadecanoyl, anteiso-C17) + Glycerol 3-phosphate → CMP + proton + Phosphatidylglycerophosphate (14-methyl-hexadecanoyl, anteiso-C17)  (cytosol)
   Genes: WIA_RS14940 or WP_001160187.1 or WIA_RS12515
   MetaNetX MNXR28717

102. anteisoheptadecanoyl-Phosphatidylglycerophosphate phosphohydrolase (PGPPAI17), EC 3.1.3.27
   Water + Phosphatidylglycerophosphate (14-methyl-hexadecanoyl, anteiso-C17) → Phosphatidylglycerol (14-methyl-hexadecanoyl, anteiso-C17) + hydrogenphosphate  (cytosol)
   Genes: (WIA_RS19290 or WP_000154044.1) or (WIA_RS15315 or WP_001256554.1)
   MetaNetX MNXR28723

103. anteisoheptadecanoyl-CDPdiacylglycerol-serine O-phosphatidyltransferase (PSSAAI17), EC 2.7.8.8
   CDP-1,2-dianteisoheptadecanoylglycerol (14-methyl-hexadecanoyl, anteiso-C17) + L-serine → CMP + proton + Phosphatidylserine (14-methyl-hexadecanoyl, anteiso-C17)  (cytosol)
   Genes: WIA_RS09115
   MetaNetX MNXR28684

104. anteisoheptadecanoyl-phosphatidylserine decarboxylase (PSDAI17), EC 4.1.1.65
   proton + Phosphatidylserine (14-methyl-hexadecanoyl, anteiso-C17) → Carbon dioxide + Phosphatidylethanolamine (14-methyl-hexadecanoyl, anteiso-C17)  (cytosol)
   Genes: WIA_RS01095
   MetaNetX MNXR28690